Metabolic pathways - Sporosarcina sp. PTS2304 (part 4 of 4)
KEGG pathway spos01100
Organism: Sporosarcina sp. PTS2304 (Prokaryotes > Bacteria > Bacilli > Sporosarcina)
Projected from a reference pathway through KEGG orthologs, so not all of it need apply to this organism.
Only part of this genome's gene assignments is listed here.

Further reactions
* IMP <=> Hypoxanthine. IMP + Diphosphate <=> Hypoxanthine + 5-Phospho-alpha-D-ribose 1-diphosphate (R01132, EC 2.4.2.8). Catalysed by hypoxanthine phosphoribosyltransferase: hpt.
* IMP <=> GMP. IMP + Ammonia + NADP+ <=> GMP + NADPH + H+ (R01134, EC 1.7.1.7). Catalysed by GMP reductase: guaC (DV702_12795).
* 3-Methyl-2-oxobutanoic acid <=> [Dihydrolipoyllysine-residue (2-methylpropanoyl)transferase] S-(2-methylpropanoyl)dihydrolipoyllysine. 3-Methyl-2-oxobutanoic acid + Enzyme N6-(lipoyl)lysine <=> [Dihydrolipoyllysine-residue (2-methylpropanoyl)transferase] S-(2-methylpropanoyl)dihydrolipoyllysine + CO2 (R01701, EC 1.2.4.4). Catalysed by 2-oxoisovalerate dehydrogenase E1 component subunit beta: DV702_04635.
* 2-Oxobutanoate <=> 2-(alpha-Hydroxypropyl)thiamine diphosphate. 2-Oxobutanoate + Thiamin diphosphate <=> 2-(alpha-Hydroxypropyl)thiamine diphosphate + CO2 (R10996, EC 1.2.4.4). Catalysed by 2-oxoisovalerate dehydrogenase E1 component subunit beta: DV702_04635.
* 2-(alpha-Hydroxypropyl)thiamine diphosphate <=> Enzyme N6-(S-propyldihydrolipoyl)lysine. 2-(alpha-Hydroxypropyl)thiamine diphosphate + Enzyme N6-(lipoyl)lysine <=> Enzyme N6-(S-propyldihydrolipoyl)lysine + Thiamin diphosphate (R10997, EC 1.2.4.4). Catalysed by 2-oxoisovalerate dehydrogenase E1 component subunit beta: DV702_04635.
* (S)-3-Methyl-2-oxopentanoic acid <=> [Dihydrolipoyllysine-residue (2-methylpropanoyl)transferase] S-(2-methylbutanoyl)dihydrolipoyllysine. (S)-3-Methyl-2-oxopentanoic acid + Enzyme N6-(lipoyl)lysine <=> [Dihydrolipoyllysine-residue (2-methylpropanoyl)transferase] S-(2-methylbutanoyl)dihydrolipoyllysine + CO2 (R04225, EC 1.2.4.4). Catalysed by 2-oxoisovalerate dehydrogenase E1 component subunit beta: DV702_04635.
* (S)-2-Methylbutanoyl-CoA <=> [Dihydrolipoyllysine-residue (2-methylpropanoyl)transferase] S-(2-methylbutanoyl)dihydrolipoyllysine. (S)-2-Methylbutanoyl-CoA + Enzyme N6-(dihydrolipoyl)lysine <=> CoA + [Dihydrolipoyllysine-residue (2-methylpropanoyl)transferase] S-(2-methylbutanoyl)dihydrolipoyllysine (R03174, EC 2.3.1.168). Catalysed by 2-oxoisovalerate dehydrogenase E2 component (dihydrolipoyl transacylase): DV702_04640.
* D-Fructose 1-phosphate <=> Glycerone phosphate. D-Fructose 1-phosphate <=> Glycerone phosphate + D-Glyceraldehyde (R02568, EC 4.1.2.13). Catalysed by fructose-bisphosphate aldolase, class I: DV702_07205; fructose-bisphosphate aldolase, class II: DV702_10690, DV702_16160.
* CTP <=> CMP. CTP + H2O <=> CMP + Diphosphate (R00515, EC 3.6.1.-). Catalysed by nucleoside triphosphate pyrophosphatase: maf (DV702_05880).
* Cytidine <=> Cytosine. Cytidine + Orthophosphate <=> Cytosine + alpha-D-Ribose 1-phosphate (R02296, EC 2.4.2.2). Catalysed by pyrimidine-nucleoside phosphorylase: DV702_03230.
* dUMP <=> dCMP. dCMP + H2O <=> dUMP + Ammonia (R01663, EC 3.5.4.12). Catalysed by dCMP deaminase: DV702_03935.
* L-Lysine <=> L-2-Aminoadipate 6-semialdehyde. L-Lysine + NAD+ + H2O <=> L-2-Aminoadipate 6-semialdehyde + NADH + Ammonia + H+ (R00446, EC 1.4.1.18). Catalysed by lysine 6-dehydrogenase: DV702_15635.
* D-Lysine <=> 6-Amino-2-oxohexanoate. D-Lysine + 2-Oxo acid <=> 6-Amino-2-oxohexanoate + D-Amino acid (R02851, EC 2.6.1.21). Catalysed by D-alanine transaminase: dat.
* Heme O <=> Heme A. Heme O + H2O + 2 Acceptor <=> Heme A + 2 Reduced acceptor (R07412, EC 1.17.99.9). Catalysed by heme a synthase: DV702_01980.
* Hydroxyproline <=> L-1-Pyrroline-3-hydroxy-5-carboxylate. Hydroxyproline + NAD+ <=> L-1-Pyrroline-3-hydroxy-5-carboxylate + NADH + H+ (R03291, EC 1.5.1.2). Catalysed by pyrroline-5-carboxylate reductase: proC.
* Hydroxyproline <=> L-1-Pyrroline-3-hydroxy-5-carboxylate. Hydroxyproline + NADP+ <=> L-1-Pyrroline-3-hydroxy-5-carboxylate + NADPH + H+ (R03293, EC 1.5.1.2). Catalysed by pyrroline-5-carboxylate reductase: proC.
* alpha-D-Ribose 1-phosphate <=> D-Ribose 5-phosphate (R01057, EC 5.4.2.2, 5.4.2.7). Catalysed by phosphoglucomutase: DV702_01300; phosphopentomutase: deoB (DV702_03225).
* UMP <=> UTP. UTP + H2O <=> UMP + Diphosphate (R00662, EC 3.6.1.-). Catalysed by nucleoside triphosphate pyrophosphatase: maf.
* UMP <=> Uracil. UMP + Diphosphate <=> Uracil + 5-Phospho-alpha-D-ribose 1-diphosphate (R00966, EC 2.4.2.9). Catalysed by uracil phosphoribosyltransferase: DV702_16250; pyrimidine operon attenuation protein / uracil phosphoribosyltransferase: DV702_02270.
* Thiamin diphosphate <=> Thiamin monophosphate. Thiamin diphosphate + H2O <=> Thiamin monophosphate + Orthophosphate (R00615, EC 3.6.1.-). Catalysed by ribosome biogenesis GTPase / thiamine phosphate phosphatase: rsgA.
* meso-2,6-Diaminoheptanedioate <=> UDP-N-acetylmuramoyl-L-alanyl-gamma-D-glutamyl-meso-2,6-diaminopimelate. ATP + UDP-N-acetylmuramoyl-L-alanyl-D-glutamate + meso-2,6-Diaminoheptanedioate <=> ADP + Orthophosphate + UDP-N-acetylmuramoyl-L-alanyl-gamma-D-glutamyl-meso-2,6-diaminopimelate (R02788, EC 6.3.2.13). Catalysed by UDP-N-acetylmuramoyl-L-alanyl-D-glutamate--2,6-diaminopimelate ligase: DV702_02045.
* UDP-N-acetylmuramoyl-L-alanyl-gamma-D-glutamyl-meso-2,6-diaminopimelate <=> UDP-N-acetylmuramoyl-L-alanyl-D-glutamyl-6-carboxy-L-lysyl-D-alanyl-D-alanine. ATP + UDP-N-acetylmuramoyl-L-alanyl-gamma-D-glutamyl-meso-2,6-diaminopimelate + D-Alanyl-D-alanine <=> ADP + Orthophosphate + UDP-N-acetylmuramoyl-L-alanyl-D-glutamyl-6-carboxy-L-lysyl-D-alanyl-D-alanine (R04617, EC 6.3.2.10). Catalysed by UDP-N-acetylmuramoyl-tripeptide--D-alanyl-D-alanine ligase: DV702_09945, DV702_09950, DV702_09960, DV702_11545.
* D-Glucuronolactone <=> D-Glucarate. D-Glucuronolactone + NAD+ + 2 H2O <=> D-Glucarate + NADH + H+ (R02957, EC 1.2.1.3). Catalysed by aldehyde dehydrogenase (NAD+): DV702_01725, DV702_05140, DV702_05145.
* 2,5-Dioxopentanoate <=> 2-Oxoglutarate. 2,5-Dioxopentanoate + NAD+ + H2O <=> 2-Oxoglutarate + NADH + H+ (R11768, EC 1.2.1.-). Catalysed by alpha-ketoglutaric semialdehyde dehydrogenase: DV702_15630.
* Indole-3-acetaldehyde <=> Indole-3-acetate. Indole-3-acetaldehyde + NAD+ + H2O <=> Indole-3-acetate + NADH + H+ (R02678, EC 1.2.1.3). Catalysed by aldehyde dehydrogenase (NAD+): DV702_01725, DV702_05140, DV702_05145.
* L-Formylkynurenine <=> Formylanthranilate. L-Formylkynurenine + H2O <=> Formylanthranilate + L-Alanine (R03936, EC 3.7.1.3). Catalysed by kynureninase: kynU.
* Formylanthranilate <=> Anthranilate. Formylanthranilate + H2O <=> Formate + Anthranilate (R00988, EC 3.5.1.9). Catalysed by arylformamidase: kynB.
* Anthranilate <=> L-Kynurenine. L-Kynurenine + H2O <=> Anthranilate + L-Alanine (R00987, EC 3.7.1.3). Catalysed by kynureninase: kynU.
* 3-Hydroxyanthranilate <=> Cinnavalininate. 2 3-Hydroxyanthranilate + 4 Oxygen <=> Cinnavalininate + 2 Superoxide + 2 Hydrogen peroxide + 2 H+ (R02670, EC 1.11.1.6). Catalysed by catalase: DV702_06445, DV702_12665.
* Nicotinate D-ribonucleoside <=> Nicotinate. Nicotinate D-ribonucleoside + Orthophosphate <=> Nicotinate + alpha-D-Ribose 1-phosphate + H+ (R02295, EC 2.4.2.1). Catalysed by purine-nucleoside phosphorylase: deoD.
* dGDP <=> dGTP. dGTP + Pyruvate <=> dGDP + Phosphoenolpyruvate (R01858, EC 2.7.1.40). Catalysed by pyruvate kinase: pyk.
* Links Enzyme N6-(lipoyl)lysine + 4-Methyl-2-oxopentanoate and [Dihydrolipoyllysine-residue (2-methylpropanoyl)transferase] S-(3-methylbutanoyl)dihydrolipoyllysine. 4-Methyl-2-oxopentanoate + Enzyme N6-(lipoyl)lysine <=> [Dihydrolipoyllysine-residue (2-methylpropanoyl)transferase] S-(3-methylbutanoyl)dihydrolipoyllysine + CO2 (R01702, EC 1.2.4.4). Catalysed by 2-oxoisovalerate dehydrogenase E1 component subunit beta: DV702_04635.
* L-Alanine <=> D-Alanine (R00401, EC 5.1.1.1). Catalysed by alanine racemase: alr (DV702_11495).
* D-Arginine <=> 5-Guanidino-2-oxopentanoate. D-Arginine + 2-Oxo acid <=> 5-Guanidino-2-oxopentanoate + D-Amino acid (R02924, EC 2.6.1.21). Catalysed by D-alanine transaminase: dat.
* Indole <=> L-Tryptophan. L-Serine + Indole <=> L-Tryptophan + H2O (R00674, EC 4.2.1.20). Catalysed by tryptophan synthase alpha chain: DV702_12560; tryptophan synthase beta chain: trpB.
* Pyridoxamine phosphate <=> Pyridoxamine. ATP + Pyridoxamine <=> ADP + Pyridoxamine phosphate (R02493, EC 2.7.1.35). Catalysed by pyridoxine kinase: thiD.
* O-Phospho-L-serine <=> L-Cysteine. O-Phospho-L-serine + Hydrogen sulfide <=> L-Cysteine + Orthophosphate (R07274, EC 2.5.1.47). Catalysed by cysteine synthase: cysK.
* Thiamine <=> 5-(2-Hydroxyethyl)-4-methylthiazole + 4-Amino-5-hydroxymethyl-2-methylpyrimidine. Thiamine + H2O <=> 4-Amino-5-hydroxymethyl-2-methylpyrimidine + 5-(2-Hydroxyethyl)-4-methylthiazole + H+ (R02133, EC 3.5.99.2). Catalysed by thiaminase (transcriptional activator TenA): tenA (DV702_12030).
* 4-Amino-5-aminomethyl-2-methylpyrimidine <=> 4-Amino-5-hydroxymethyl-2-methylpyrimidine. 4-Amino-5-aminomethyl-2-methylpyrimidine + H2O <=> 4-Amino-5-hydroxymethyl-2-methylpyrimidine + Ammonia (R09993, EC 3.5.99.2). Catalysed by thiaminase (transcriptional activator TenA): tenA.
* Thymine <=> Thymidine. Thymidine + Orthophosphate <=> Thymine + 2-Deoxy-D-ribose 1-phosphate (R01570, EC 2.4.2.2). Catalysed by pyrimidine-nucleoside phosphorylase: DV702_03230.
* dTTP <=> dTMP. dTTP + H2O <=> dTMP + Diphosphate (R11323, EC 3.6.1.-). Catalysed by nucleoside triphosphate pyrophosphatase: maf.
* 7,8-Diaminononanoate <=> 8-Amino-7-(carboxyamino)nonanoate. 7,8-Diaminononanoate + CO2 <=> 8-Amino-7-(carboxyamino)nonanoate (R12933, EC 6.3.3.3). Catalysed by dethiobiotin synthetase: bioD.
* 3-Hydroxypimeloyl-CoA <=> 3-Oxopimeloyl-CoA. 3-Hydroxypimeloyl-CoA + NAD+ <=> 3-Oxopimeloyl-CoA + NADH + H+ (R05305, EC 1.1.1.35). Catalysed by 3-hydroxyacyl-CoA dehydrogenase: DV702_08300.
* Starch <=> Dextrin. Starch <=> Dextrin + Maltose (R02112, EC 3.2.1.133). Catalysed by cyclomaltodextrinase / maltogenic alpha-amylase / neopullulanase: DV702_01495.
* Cyclomaltodextrin <=> Maltodextrin. Cyclomaltodextrin + H2O <=> Maltodextrin (R03122, EC 3.2.1.54). Catalysed by cyclomaltodextrinase / maltogenic alpha-amylase / neopullulanase: DV702_01495.
* Maltodextrin <=> Maltose. Maltodextrin + H2O <=> Maltose (R11262, EC 3.2.1.133). Catalysed by cyclomaltodextrinase / maltogenic alpha-amylase / neopullulanase: DV702_01495.
* Reduced FMN <=> Dimethylbenzimidazole. Reduced FMN + Oxygen <=> Dimethylbenzimidazole + D-Erythrose 4-phosphate + H2O (R09083, EC 1.13.11.79). Catalysed by 5,6-dimethylbenzimidazole synthase: bluB (DV702_11295).
* S-(Hydroxymethyl)glutathione <=> S-Formylglutathione. S-(Hydroxymethyl)glutathione + NAD+ <=> S-Formylglutathione + NADH + H+ (R06983, EC 1.1.1.284). Catalysed by S-(hydroxymethyl)glutathione dehydrogenase / alcohol dehydrogenase: DV702_13485.
* S-Formylglutathione <=> Formate. S-Formylglutathione + H2O <=> Formate + Glutathione (R00527, EC 3.1.2.12). Catalysed by S-formylglutathione hydrolase: fghA (DV702_13490).
* Propanoate <=> Propanoyl-CoA. ATP + Propanoate + CoA <=> ADP + Orthophosphate + Propanoyl-CoA (R00920, EC 6.2.1.13). Catalysed by acetate---CoA ligase (ADP-forming): DV702_05105.
* Propanoate <=> Propanoyl-CoA. ATP + Propanoate + CoA <=> AMP + Diphosphate + Propanoyl-CoA (R00925, EC 6.2.1.1). Catalysed by acetyl-CoA synthetase: DV702_06750.
* Propanoate <=> Propanoyl phosphate. ATP + Propanoate <=> ADP + Propanoyl phosphate (R01353, EC 2.7.2.1). Catalysed by acetate kinase: DV702_06720.
* D-Tagatose 6-phosphate <=> D-Tagatose 1,6-bisphosphate. D-Tagatose 6-phosphate + ATP <=> D-Tagatose 1,6-bisphosphate + ADP (R03236, EC 2.7.1.11). Catalysed by 6-phosphofructokinase 1: pfkA.
* D-Tagatose 6-phosphate <=> D-Tagatose 1,6-bisphosphate. CTP + D-Tagatose 6-phosphate <=> CDP + D-Tagatose 1,6-bisphosphate (R03237, EC 2.7.1.11). Catalysed by 6-phosphofructokinase 1: pfkA.
* D-Tagatose 6-phosphate <=> D-Tagatose 1,6-bisphosphate. UTP + D-Tagatose 6-phosphate <=> UDP + D-Tagatose 1,6-bisphosphate (R03238, EC 2.7.1.11). Catalysed by 6-phosphofructokinase 1: pfkA.
* D-Tagatose 6-phosphate <=> D-Tagatose 1,6-bisphosphate. ITP + D-Tagatose 6-phosphate <=> IDP + D-Tagatose 1,6-bisphosphate (R03239, EC 2.7.1.11). Catalysed by 6-phosphofructokinase 1: pfkA.
* 4-Aminobutyraldehyde <=> 4-Aminobutanoate. 4-Aminobutyraldehyde + NADP+ + H2O <=> 4-Aminobutanoate + NADPH + H+ (R01986, EC 1.2.1.3). Catalysed by aldehyde dehydrogenase (NAD+): DV702_01725, DV702_05140, DV702_05145.
* 4-Aminobutyraldehyde <=> 4-Aminobutanoate. 4-Aminobutyraldehyde + NAD+ + H2O <=> 4-Aminobutanoate + NADH + H+ (R02549, EC 1.2.1.3). Catalysed by aldehyde dehydrogenase (NAD+): DV702_01725, DV702_05140, DV702_05145.
* Putrescine <=> N-Acetylputrescine. Acetyl-CoA + Putrescine <=> CoA + N-Acetylputrescine (R01154, EC 2.3.1.57). Catalysed by diamine N-acetyltransferase: DV702_10720.
* N1-[(S)-3-amino-3-carboxypropyl]agmatine <=> N1-(3-Aminopropyl)agmatine. N1-[(S)-3-amino-3-carboxypropyl]agmatine <=> N1-(3-Aminopropyl)agmatine + CO2 (R13284, EC 4.1.1.127). Catalysed by carboxyaminopropylagmatine decarboxylase: nspC (DV702_09735).
* 5-Hydroxy-N-formylkynurenine <=> 5-Hydroxykynurenine. 5-Hydroxy-N-formylkynurenine + H2O <=> 5-Hydroxykynurenine + Formate (R04911, EC 3.5.1.9). Catalysed by arylformamidase: kynB.
* 3,4-Dihydroxymandelaldehyde <=> 3,4-Dihydroxyphenylethyleneglycol. 3,4-Dihydroxyphenylethyleneglycol + NAD+ <=> 3,4-Dihydroxymandelaldehyde + NADH + H+ (R04880, EC 1.1.1.1). Catalysed by S-(hydroxymethyl)glutathione dehydrogenase / alcohol dehydrogenase: DV702_13485; alcohol dehydrogenase, propanol-preferring: DV702_04815.
* L-Glutamate 5-semialdehyde <=> L-Glutamate. L-Glutamate 5-semialdehyde + NAD+ + H2O <=> L-Glutamate + NADH + H+ (R00245, EC 1.2.1.88). Catalysed by 1-pyrroline-5-carboxylate dehydrogenase: pruA.
* sn-Glycerol 3-phosphate <=> Glycerone phosphate. sn-Glycerol 3-phosphate + NAD+ <=> Glycerone phosphate + NADH + H+ (R00842, EC 1.1.1.94). Catalysed by glycerol-3-phosphate dehydrogenase (NAD(P)+): DV702_03405.
* sn-Glycerol 3-phosphate <=> Glycerone phosphate. sn-Glycerol 3-phosphate + NADP+ <=> Glycerone phosphate + NADPH + H+ (R00844, EC 1.1.1.94). Catalysed by glycerol-3-phosphate dehydrogenase (NAD(P)+): DV702_03405.
* sn-Glycerol 3-phosphate <=> Glycerol. ATP + Glycerol <=> ADP + sn-Glycerol 3-phosphate (R00847, EC 2.7.1.30). Catalysed by glycerol kinase: glpK (DV702_16375).
* sn-Glycerol 3-phosphate <=> 1-Acyl-sn-glycerol 3-phosphate. Acyl phosphate + sn-Glycerol 3-phosphate <=> 1-Acyl-sn-glycerol 3-phosphate + Orthophosphate (R12241, EC 2.3.1.275). Catalysed by acyl phosphate:glycerol-3-phosphate acyltransferase: plsY (DV702_05090).
* 1,2-Diacyl-sn-glycerol <=> Phosphatidate. ATP + 1,2-Diacyl-sn-glycerol <=> ADP + Phosphatidate (R02240, EC 2.7.1.107). Catalysed by diacylglycerol kinase (ATP): DV702_10190.
* Diglucosyldiacylglycerol <=> Glycerophosphoglycoglycerolipid. Phosphatidylglycerol + Diglucosyldiacylglycerol <=> 1,2-Diacyl-sn-glycerol + Glycerophosphoglycoglycerolipid (R05081, EC 2.7.8.20). Catalysed by lipoteichoic acid synthase: DV702_04245.
* alpha-Kojibiosyldiacylglycerol <=> Glycerophosphoglycoglycerolipid. Phosphatidylglycerol + alpha-Kojibiosyldiacylglycerol <=> 1,2-Diacyl-sn-glycerol + Glycerophosphoglycoglycerolipid (R10849, EC 2.7.8.20). Catalysed by lipoteichoic acid synthase: DV702_04245.
* CDP-diacylglycerol <=> Phosphatidylglycerophosphate. CDP-diacylglycerol + sn-Glycerol 3-phosphate <=> CMP + Phosphatidylglycerophosphate (R01801, EC 2.7.8.5). Catalysed by CDP-diacylglycerol---glycerol-3-phosphate 3-phosphatidyltransferase: pgsA (DV702_02920).
* Cardiolipin <=> Phosphatidylglycerol. 2 Phosphatidylglycerol <=> Cardiolipin + Glycerol (R07390, EC 2.7.8.-). Catalysed by cardiolipin synthase A/B: cls (DV702_11590), cls (DV702_14245).
* D-Glucose 6-phosphate <=> D-Fructose 6-phosphate (R00771, EC 5.3.1.9). Catalysed by glucose-6-phosphate isomerase: DV702_01295.
* D-Ornithine <=> 5-Amino-2-oxopentanoic acid. D-Ornithine + 2-Oxo acid <=> 5-Amino-2-oxopentanoic acid + D-Amino acid (R02459, EC 2.6.1.21). Catalysed by D-alanine transaminase: dat.
* Glutathione disulfide <=> Glutathione. Hydrogen peroxide + 2 Glutathione <=> Glutathione disulfide + 2 H2O (R00274, EC 1.11.1.9). Catalysed by glutathione peroxidase: DV702_13735.
* ITP <=> IDP. ITP + H2O <=> IDP + Orthophosphate (R00719, EC 3.6.1.73). Catalysed by inosine/xanthosine triphosphatase: DV702_06885.
* Ethanol <=> Acetaldehyde. Ethanol + NAD+ <=> Acetaldehyde + NADH + H+ (R00754, EC 1.1.1.1). Catalysed by S-(hydroxymethyl)glutathione dehydrogenase / alcohol dehydrogenase: DV702_13485; alcohol dehydrogenase, propanol-preferring: DV702_04815.
* D-Ribose <=> D-Ribose 5-phosphate. ATP + D-Ribose <=> ADP + D-Ribose 5-phosphate (R01051, EC 2.7.1.15). Catalysed by ribokinase: rbsK (DV702_00235), rbsK (DV702_00465).
* (R)-S-Lactoylglutathione <=> (R)-Lactate. (R)-S-Lactoylglutathione + H2O <=> Glutathione + (R)-Lactate (R01736, EC 3.1.2.6). Catalysed by hydroxyacylglutathione hydrolase: DV702_04260, gloB (DV702_05465).
* 2-Keto-D-gluconic acid <=> D-Gluconic acid. D-Gluconic acid + FAD <=> 2-Keto-D-gluconic acid + FADH2 (R01741, EC 1.1.99.3). Catalysed by gluconate 2-dehydrogenase alpha chain: DV702_15080.
* Imidazole-4-acetaldehyde <=> Imidazole-4-acetate. Imidazole-4-acetaldehyde + NAD+ + H2O <=> Imidazole-4-acetate + NADH + H+ (R04065, EC 1.2.1.3). Catalysed by aldehyde dehydrogenase (NAD+): DV702_01725, DV702_05140, DV702_05145.
* Nicotinamide-beta-riboside <=> Nicotinamide. Nicotinamide-beta-riboside + Orthophosphate <=> Nicotinamide + alpha-D-Ribose 1-phosphate (R02294, EC 2.4.2.1). Catalysed by purine-nucleoside phosphorylase: deoD.
* Deoxyuridine <=> Uracil. Deoxyuridine + Orthophosphate <=> Uracil + 2-Deoxy-D-ribose 1-phosphate (R02484, EC 2.4.2.2, 2.4.2.1). Catalysed by pyrimidine-nucleoside phosphorylase: DV702_03230; purine-nucleoside phosphorylase: deoD.
* (R)-S-Lactoylglutathione <=> Methylglyoxal. (R)-S-Lactoylglutathione <=> Glutathione + Methylglyoxal (R02530, EC 4.4.1.5). Catalysed by lactoylglutathione lyase: DV702_05470, DV702_11130.
* beta-D-Fructose 6-phosphate <=> alpha-D-Glucose 6-phosphate. alpha-D-Glucose 6-phosphate <=> beta-D-Fructose 6-phosphate (R02740, EC 5.3.1.9). Catalysed by glucose-6-phosphate isomerase: DV702_01295.
* 2-Deoxy-D-ribose 1-phosphate <=> 2-Deoxy-D-ribose 5-phosphate (R02749, EC 5.4.2.7). Catalysed by phosphopentomutase: deoB.
* 2-Deoxy-D-ribose 5-phosphate <=> D-Glyceraldehyde 3-phosphate. 2-Deoxy-D-ribose 5-phosphate <=> D-Glyceraldehyde 3-phosphate + Acetaldehyde (R01066, EC 4.1.2.4). Catalysed by deoxyribose-phosphate aldolase: deoC (DV702_04015).
* 2-Deoxy-D-ribose 5-phosphate <=> Deoxyribose. 2-Deoxy-D-ribose 5-phosphate + ADP <=> Deoxyribose + ATP (R02750, EC 2.7.1.15). Catalysed by ribokinase: rbsK.
* 3-Oxoacyl-[acyl-carrier protein] <=> (3R)-3-Hydroxyacyl-[acyl-carrier protein]. (3R)-3-Hydroxyacyl-[acyl-carrier protein] + NADP+ <=> 3-Oxoacyl-[acyl-carrier protein] + NADPH + H+ (R02767, EC 1.1.1.100). Catalysed by 3-oxoacyl-[acyl-carrier protein] reductase: DV702_01235.
* (3R)-3-Hydroxyacyl-[acyl-carrier protein] <=> trans-2,3-Dehydroacyl-[acyl-carrier protein]. (3R)-3-Hydroxyacyl-[acyl-carrier protein] <=> trans-2,3-Dehydroacyl-[acyl-carrier protein] + H2O (R10208, EC 4.2.1.59). Catalysed by 3-hydroxyacyl-[acyl-carrier-protein] dehydratase: fabZ.
* UDP-N-acetylmuramoyl-L-alanine <=> UDP-N-acetylmuramoyl-L-alanyl-D-glutamate. ATP + UDP-N-acetylmuramoyl-L-alanine + D-Glutamate <=> ADP + Orthophosphate + UDP-N-acetylmuramoyl-L-alanyl-D-glutamate (R02783, EC 6.3.2.9). Catalysed by UDP-N-acetylmuramoylalanine--D-glutamate ligase: DV702_02170.
* UDP-N-acetylmuramoyl-L-alanyl-gamma-D-glutamyl-L-lysine <=> UDPMurNAc(oyl-L-Ala-D-gamma-Glu-L-Lys-D-Ala-D-Ala). ATP + UDP-N-acetylmuramoyl-L-alanyl-gamma-D-glutamyl-L-lysine + D-Alanyl-D-alanine <=> ADP + Orthophosphate + UDPMurNAc(oyl-L-Ala-D-gamma-Glu-L-Lys-D-Ala-D-Ala) (R04573, EC 6.3.2.10). Catalysed by UDP-N-acetylmuramoyl-tripeptide--D-alanyl-D-alanine ligase: DV702_09945, DV702_09950, DV702_09960, DV702_11545.
* 3-Mercaptolactate <=> Mercaptopyruvate. 3-Mercaptolactate + NAD+ <=> Mercaptopyruvate + NADH + H+ (R03104, EC 1.1.1.27). Catalysed by L-lactate dehydrogenase: DV702_00005.
* 4-Trimethylammoniobutanal <=> 4-Trimethylammoniobutanoate. 4-Trimethylammoniobutanal + NAD+ + H2O <=> 4-Trimethylammoniobutanoate + NADH + H+ (R03283, EC 1.2.1.3). Catalysed by aldehyde dehydrogenase (NAD+): DV702_01725, DV702_05140, DV702_05145.
* 2-Carboxy-2,5-dihydro-5-oxofuran-2-acetate <=> 2-Oxo-2,3-dihydrofuran-5-acetate. 2-Carboxy-2,5-dihydro-5-oxofuran-2-acetate <=> 2-Oxo-2,3-dihydrofuran-5-acetate + CO2 (R03470, EC 4.1.1.44). Catalysed by 4-carboxymuconolactone decarboxylase: DV702_06790, DV702_11055.
* D-Allose 6-phosphate <=> D-Allulose 6-phosphate (R09030, EC 5.3.1.6). Catalysed by ribose 5-phosphate isomerase B: rpiB.
* Hydrogen selenide <=> Selenophosphoric acid. ATP + Hydrogen selenide + H2O <=> AMP + Selenophosphoric acid + Orthophosphate (R03595, EC 2.7.9.3). Catalysed by selenide, water dikinase: selD (DV702_13120).
* Glutaminyl-tRNA <=> L-Glutamyl-tRNA(Gln). Glutaminyl-tRNA + L-Glutamate + Orthophosphate + ADP <=> L-Glutamyl-tRNA(Gln) + L-Glutamine + ATP + H2O (R03905, EC 6.3.5.7). Catalysed by aspartyl-tRNA(Asn)/glutamyl-tRNA(Gln) amidotransferase subunit B: DV702_10195; aspartyl-tRNA(Asn)/glutamyl-tRNA(Gln) amidotransferase subunit C: gatC (DV702_10205).
* L-Glutamyl-tRNA(Gln) <=> L-Glutamate. ATP + L-Glutamate + tRNA(Gln) <=> AMP + Diphosphate + L-Glutamyl-tRNA(Gln) (R03651, EC 6.1.1.24). Catalysed by nondiscriminating glutamyl-tRNA synthetase: DV702_12315.
* 5-Hydroxyindoleacetaldehyde <=> 5-Hydroxyindoleacetate. 5-Hydroxyindoleacetaldehyde + NAD+ + H2O <=> 5-Hydroxyindoleacetate + H+ + NADH (R04903, EC 1.2.1.3). Catalysed by aldehyde dehydrogenase (NAD+): DV702_01725, DV702_05140, DV702_05145.
* L-Selenocystathionine <=> Selenohomocysteine. L-Selenocystathionine + H2O <=> Selenohomocysteine + Ammonia + Pyruvate (R04941, EC 4.4.1.13). Catalysed by cysteine-S-conjugate beta-lyase: DV702_11860.
* Selenohomocysteine <=> L-Selenomethionine. Selenohomocysteine + 5-Methyltetrahydropteroyltri-L-glutamate <=> L-Selenomethionine + Tetrahydropteroyltri-L-glutamate (R09365, EC 2.1.1.13, 2.1.1.14). Catalysed by 5-methyltetrahydrofolate--homocysteine methyltransferase: metH; 5-methyltetrahydropteroyltriglutamate--homocysteine methyltransferase: metE.
* L-Selenomethionine <=> Methaneselenol. L-Selenomethionine + H2O <=> Methaneselenol + Ammonia + 2-Oxobutanoate (R04770, EC 4.4.1.11). Catalysed by methionine-gamma-lyase: DV702_06800.
* L-Selenomethionine <=> Selenomethionyl-tRNA(Met). ATP + L-Selenomethionine + tRNA(Met) <=> AMP + Diphosphate + Selenomethionyl-tRNA(Met) (R04773, EC 6.1.1.10). Catalysed by methionyl-tRNA synthetase: DV702_13910.
* trans-3-Chloroacrylic acid <=> trans-3-Chloroallyl aldehyde. trans-3-Chloroallyl aldehyde + H2O <=> trans-3-Chloroacrylic acid + 2 H+ (R05237, EC 1.2.1.3). Catalysed by aldehyde dehydrogenase (NAD+): DV702_01725, DV702_05140, DV702_05145.
* trans-3-Chloroallyl aldehyde <=> trans-3-Chloro-2-propene-1-ol. trans-3-Chloro-2-propene-1-ol + NAD+ <=> trans-3-Chloroallyl aldehyde + NADH + H+ (R05233, EC 1.1.1.1). Catalysed by S-(hydroxymethyl)glutathione dehydrogenase / alcohol dehydrogenase: DV702_13485; alcohol dehydrogenase, propanol-preferring: DV702_04815.
* cis-3-Chloroacrylic acid <=> cis-3-Chloroallyl aldehyde. cis-3-Chloroallyl aldehyde + H2O <=> cis-3-Chloroacrylic acid + 2 H+ (R05238, EC 1.2.1.3). Catalysed by aldehyde dehydrogenase (NAD+): DV702_01725, DV702_05140, DV702_05145.
* cis-3-Chloroallyl aldehyde <=> cis-3-Chloro-2-propene-1-ol. cis-3-Chloro-2-propene-1-ol + NAD+ <=> cis-3-Chloroallyl aldehyde + NADH + H+ (R05234, EC 1.1.1.1). Catalysed by S-(hydroxymethyl)glutathione dehydrogenase / alcohol dehydrogenase: DV702_13485; alcohol dehydrogenase, propanol-preferring: DV702_04815.
* Chloroacetic acid <=> Chloroacetaldehyde. Chloroacetaldehyde + NAD+ + H2O <=> Chloroacetic acid + NADH + H+ (R05286, EC 1.2.1.3). Catalysed by aldehyde dehydrogenase (NAD+): DV702_01725, DV702_05140, DV702_05145.
* (R)-Lipoate <=> Lipoyl-AMP. ATP + (R)-Lipoate <=> Diphosphate + Lipoyl-AMP (R07770, EC 6.3.1.20). Catalysed by lipoate---protein ligase: DV702_00960.
* (S)-2-Aminobutanoate <=> 2-Oxobutanoate. (S)-2-Aminobutanoate + 2-Oxoglutarate <=> 2-Oxobutanoate + L-Glutamate (R10991, EC 2.6.1.42). Catalysed by branched-chain amino acid aminotransferase: DV702_03155, DV702_03795.
* (R)-Lipoate <=> Enzyme N6-(lipoyl)lysine. ATP + (R)-Lipoate + [Lipoyl-carrier protein]-L-lysine <=> Protein N6-(lipoyl)lysine + AMP + Diphosphate (R11143, EC 6.3.1.20). Catalysed by lipoate---protein ligase: DV702_00960.
* (R)-Lipoate <=> Lipoylprotein. ATP + (R)-Lipoate + Glycine cleavage system H <=> Lipoylprotein + AMP + Diphosphate (R12433, EC 6.3.1.20). Catalysed by lipoate---protein ligase: DV702_00960.
* Dihydrolipoate <=> Dihydrolipoyl-AMP. ATP + Dihydrolipoate <=> Dihydrolipoyl-AMP + Diphosphate (R12434). Catalysed by lipoate---protein ligase: DV702_00960.
* Acyl-[acyl-carrier protein] + Malonyl-[acyl-carrier protein] <=> 3-Oxoacyl-[acyl-carrier protein] + CO2 + Acyl-carrier protein (R02768, EC 2.3.1.179). Catalysed by 3-oxoacyl-[acyl-carrier-protein] synthase II: fabF.

Other genes on the map
* DV702_16265: F0F1 ATP synthase subunit A [K02108]
* atpF (DV702_16275): F-type H+-transporting ATPase subunit b [K02109]
* atpD (DV702_16295): F-type H+/Na+-transporting ATPase subunit beta [K02112; EC 7.1.2.2, 7.2.2.1]
* DV702_00825: cytochrome C [K02274; EC 7.1.1.9]
* coxB (DV702_01990): cytochrome c oxidase subunit II [K02275; EC 7.1.1.9]
* DV702_02005: cytochrome B6 [K02277; EC 7.1.1.9]
* DV702_06815: peptidoglycan glycosyltransferase [K03693]
* DV702_03520: cytochrome C oxidase Cbb3 [K03888; EC 7.1.1.8]
* dacB (DV702_11345): serine-type D-Ala-D-Ala carboxypeptidase/endopeptidase (penicillin-binding protein 4) [K07259; EC 3.4.16.4, 3.4.21.-]
* DV702_02155: penicillin-binding protein [K08724]
* DV702_11005: pyridoxal phosphate-dependent aminotransferase [K08969; EC 2.6.1.117]
* crtI (DV702_13350): diapolycopene oxygenase [K10210; EC 1.14.99.44]
* DV702_04215: penicillin-binding protein 2 [K21465]

Modules complete in this genome
* Lysine biosynthesis, DAP dehydrogenase pathway, aspartate => lysine (M00526)
* Lysine biosynthesis, DAP aminotransferase pathway, aspartate => lysine (M00527)
* Valine/isoleucine biosynthesis, pyruvate => valine / 2-oxobutanoate => isoleucine (M00019)
* Cysteine biosynthesis, serine => cysteine (M00021)
* Shikimate pathway, phosphoenolpyruvate + erythrose-4P => chorismate (M00022)
* Riboflavin biosynthesis, plants and bacteria, GTP => riboflavin/FMN/FAD (M00125)
* Ornithine biosynthesis, glutamate => ornithine (M00028)
* Ectoine biosynthesis, aspartate => ectoine (M00033)
* beta-Oxidation, acyl-CoA synthesis (M00086)
* Histidine degradation, histidine => N-formiminoglutamate => glutamate (M00045)
* Citrate cycle, first carbon oxidation, oxaloacetate => 2-oxoglutarate (M00010)
* Citrate cycle, second carbon oxidation, 2-oxoglutarate => oxaloacetate (M00011)
* Glyoxylate cycle (M00012)
* Glycolysis, core module involving three-carbon compounds (M00002)
* Gluconeogenesis, oxaloacetate => fructose-6P (M00003)
* Pantothenate biosynthesis, valine/L-aspartate => pantothenate (M00119)
* Pentose phosphate pathway, non-oxidative phase, fructose-6P => ribose-5P (M00007)
* Proline biosynthesis, glutamate => proline (M00015)
* Coenzyme A biosynthesis, pantothenate => CoA (M00120)
* Cobalamin biosynthesis, cobyrinate a,c-diamide => cobalamin (M00122)
* C5 isoprenoid biosynthesis, non-mevalonate pathway (M00096)
* Assimilatory sulfate reduction, sulfate => H2S (M00176)
* Cytochrome bc1 complex respiratory unit (M00151)
* Cytochrome c oxidase, prokaryotes (M00155)
* Isoleucine biosynthesis, threonine => 2-oxobutanoate => isoleucine (M00570)
* F-type ATPase, prokaryotes and chloroplasts (M00157)
* Phosphate acetyltransferase-acetate kinase pathway, acetyl-CoA => acetate (M00579)
* Leucine biosynthesis, 2-oxoisovalerate => 2-oxoisocaproate (M00432)
* Fatty acid biosynthesis, elongation (M00083)
* Pyruvate oxidation, pyruvate => acetyl-CoA (M00307)
* Phosphatidylethanolamine (PE) biosynthesis, PA => PS => PE (M00093)
* Lipoic acid biosynthesis, animals and bacteria, octanoyl-ACP => dihydrolipoyl-H => dihydrolipoyl-E2 (M00883)
* Proline metabolism (M00972)
* Thiamine salvage pathway, HMP/HET => TMP (M00899)
* UDP-ManNAcA biosynthesis, UDP-GlcNAc => UDP-ManNAcA (M01014)

Related pathways
* Glycolysis / Gluconeogenesis; Citrate cycle (TCA cycle); Pentose phosphate pathway; Pentose and glucuronate interconversions; Fructose and mannose metabolism; Galactose metabolism; Ascorbate and aldarate metabolism; Fatty acid biosynthesis; Fatty acid degradation; Steroid biosynthesis; Ubiquinone and other terpenoid-quinone biosynthesis; Oxidative phosphorylation; Arginine biosynthesis; Purine metabolism; Pyrimidine metabolism; Alanine, aspartate and glutamate metabolism; Glycine, serine and threonine metabolism; Monobactam biosynthesis; Cysteine and methionine metabolism; Valine, leucine and isoleucine degradation; Valine, leucine and isoleucine biosynthesis; Lysine biosynthesis; Lysine degradation; Arginine and proline metabolism; Carbapenem biosynthesis; Histidine metabolism; Tyrosine metabolism; Phenylalanine metabolism; Chlorocyclohexane and chlorobenzene degradation; Benzoate degradation; Fluorobenzoate degradation; Tryptophan metabolism; Phenylalanine, tyrosine and tryptophan biosynthesis; Novobiocin biosynthesis; beta-Alanine metabolism; Taurine and hypotaurine metabolism; Selenocompound metabolism; D-Amino acid metabolism; Glutathione metabolism; Starch and sucrose metabolism; Amino sugar and nucleotide sugar metabolism; Streptomycin biosynthesis; Lipopolysaccharide biosynthesis; O-Antigen nucleotide sugar biosynthesis; O-Antigen repeat unit biosynthesis; Exopolysaccharide biosynthesis; Peptidoglycan biosynthesis; Teichoic acid biosynthesis; Glycerolipid metabolism; Inositol phosphate metabolism; Glycerophospholipid metabolism; alpha-Linolenic acid metabolism; Pyruvate metabolism; Toluene degradation; Chloroalkane and chloroalkene degradation; Naphthalene degradation; Glyoxylate and dicarboxylate metabolism; Propanoate metabolism; Butanoate metabolism; C5-Branched dibasic acid metabolism; One carbon pool by folate; Methane metabolism; Carbon fixation by Calvin cycle; Other carbon fixation pathways; Thiamine metabolism; Riboflavin metabolism; Vitamin B6 metabolism; Nicotinate and nicotinamide metabolism; Pantothenate and CoA biosynthesis; Biotin metabolism; Lipoic acid metabolism; Folate biosynthesis; Porphyrin metabolism; Terpenoid backbone biosynthesis; Carotenoid biosynthesis; Pinene, camphor and geraniol degradation; Sesquiterpenoid and triterpenoid biosynthesis; Nitrogen metabolism; Sulfur metabolism; Biosynthesis of various plant secondary metabolites
